One subsystem of SRR9220470.asm1 (Gibbons-Lab/2021_microbiome_course_data), a genome-scale metabolic model of an organism or community that the file does not name: 5 reactions and 3 genes.
The model file names no subsystems; reactions are grouped by the subsystem or pathway that their identifiers have in BiGG, VMH, KEGG or MetaCyc, so a group may be only a fragment of its pathway.

1. DCTP deaminase, EC 3.5.4.13
   CTP + H2O + H+ → Ammonium + UTP  (cytosol)
   Genes: k141_8_14
   Rhea 30335, 30336; KEGG R00568; MetaNetX MNXR97202

2. RNTR4_2
   Reduced FMN + UTP → DUTP + FMN C17H19N4O9P + H2O  (cytosol)
   Genes: k141_13_253

3. DUTP:cytidine 5'-phosphotransferase, EC 2.7.1.48
   Cytidine + DUTP ⇌ CMP + DUDP + H+  (cytosol)
   KEGG R02372; MetaNetX MNXR97821

4. Pyruvate kinase(5), EC 2.7.1.40
   H+ + IDP + Phosphoenolpyruvate → ITP + Pyruvate  (cytosol)
   Genes: k141_2_238
   KEGG R00724; MetaNetX MNXR103374

5. RNTR3_2
   CTP + Reduced FMN → DCTP + FMN C17H19N4O9P + H2O  (cytosol)
   Genes: k141_13_253

Subsystem: Pyrimidine metabolism